# Oxidative phosphorylation - Mycobacterium tuberculosis 7199-99
KEGG pathway mtub00190
Organism: Mycobacterium tuberculosis 7199-99 (Prokaryotes > Bacteria > Actinomycetota > Mycobacterium)
Projected from a reference pathway through KEGG orthologs, so not all of it need apply to this organism.
Only part of this genome's gene assignments is listed here.
Class: Metabolism > Energy metabolism

[Reactions]
- Succinate + Quinone => Fumarate + Hydroquinone. Quinone + Succinate <=> Hydroquinone + Fumarate (R02164, EC 1.3.5.1). Catalysed by succinate dehydrogenase flavoprotein subunit: MT7199_0253, MT7199_3361; succinate dehydrogenase iron-sulfur subunit: MT7199_0252, MT7199_3362; succinate dehydrogenase cytochrome b subunit: sdhC (MT7199_3359); succinate dehydrogenase membrane anchor subunit: MT7199_3360; succinate dehydrogenase flavoprotein subunit: MT7199_1588; succinate dehydrogenase iron-sulfur subunit: MT7199_1589; succinate dehydrogenase subunit C: MT7199_1590; succinate dehydrogenase subunit D: MT7199_1591.
- Ubiquinone + NADH + H+ => Ubiquinol + NAD+. Ubiquinone + NADH + H+ + 4 H+ <=> Ubiquinol + NAD+ + 4 H+ (R11945, EC 7.1.1.2). Catalysed by NADH-quinone oxidoreductase subunit A: MT7199_3183; NADH-quinone oxidoreductase subunit B: nuoB (MT7199_3184); NADH-quinone oxidoreductase subunit C: MT7199_3185; NADH-quinone oxidoreductase subunit D: MT7199_3186; NADH-quinone oxidoreductase subunit E: MT7199_3187; NADH-quinone oxidoreductase subunit F: MT7199_3188; NADH-quinone oxidoreductase subunit G: nuoG (MT7199_3189); NADH-quinone oxidoreductase subunit H: MT7199_3190; NADH-quinone oxidoreductase subunit I: MT7199_3191; NADH-quinone oxidoreductase subunit J: MT7199_3192; NADH-quinone oxidoreductase subunit K: MT7199_3193; NADH-quinone oxidoreductase subunit L: MT7199_3194; NADH-quinone oxidoreductase subunit M: MT7199_3195; NADH-quinone oxidoreductase subunit N: MT7199_3196.

[Other genes on the map]
- MT7199_1643: putative integral membrane cytochrome D ubiquinol oxidase (subunit I) cydA (Cytochrome BD-I oxidase subunit I) [K00425; EC 7.1.1.7]
- MT7199_1642: putative integral membrane cytochrome D ubiquinol oxidase (subunit II) cydB (Cytochrome BD-I oxidase subunit II) [K00426; EC 7.1.1.7]
- ppk (MT7199_3020): putative POLYPHOSPHATE KINASE PPK (POLYPHOSPHORIC ACID KINASE) (ATP-POLYPHOSPHATE PHOSPHOTRANSFERASE) [K00937; EC 2.7.4.1]
- MT7199_3691: INORGANIC PYROPHOSPHATASE PPA (PYROPHOSPHATE PHOSPHO-HYDROLASE) (PPASE) (INORGANIC DIPHOSPHATASE) (DIPHOSPHATE PHOSPHO-HYDROLASE) [K01507; EC 3.6.1.1]
- MT7199_1338: putative ATP SYNTHASE ALPHA CHAIN ATPA [K02111; EC 7.1.2.2, 7.2.2.1]
- MT7199_1340: putative ATP SYNTHASE BETA CHAIN ATPD [K02112; EC 7.1.2.2, 7.2.2.1]
- MT7199_1482: putative CYTOCHROME C OXIDASE ASSEMBLY FACTOR CTAB [K02257; EC 2.5.1.141]
- MT7199_1487: putative UNIDENTIFIED ANTIBIOTIC-TRANSPORT INTEGRAL MEMBRANE ABC TRANSPORTER [K02259; EC 1.17.99.9]
- MT7199_3077: putative CYTOCHROME C OXIDASE POLYPEPTIDE I CTAD (CYTOCHROME AA3 SUBUNIT 1) [K02274; EC 7.1.1.9]
- MT7199_2230: putative protein CYTOCHROME C OXIDASE (SUBUNIT II) CTAC [K02275; EC 7.1.1.9]
- MT7199_2223: putative CYTOCHROME C OXIDASE (SUBUNIT III) CTAE [K02276; EC 7.1.1.9]
- MT7199_0397: putative MEMBRANE NADH DEHYDROGENASE NDHA [K03885; EC 1.6.5.9]
- MT7199_1838: putative DEHYDROGENASE [K03885; EC 1.6.5.9]
- MT7199_1880: putative NADH DEHYDROGENASE NDH [K03885; EC 1.6.5.9]
- MT7199_2224: putative Ubiquinol-cytochrome C reductase QcrC(cytochrome C subunit) [K03889; EC 7.1.1.8]
- MT7199_2225: putative Rieske iron-sulfur protein QcrA [K03890; EC 7.1.1.8]
- MT7199_2226: putative Ubiquinol-cytochrome C reductase QcrB (cytochrome B subunit) [K03891; EC 7.1.1.8]
- MT7199_3274: putative TRANSCRIPTIONAL REGULATORY protein PVDS (PROBABLE RNA POLYMERASE SIGMA FACTOR) [K22468; EC 2.7.4.34]
- MT7199_2229: putative conserved integral membrane protein [K27109; EC 7.1.1.9]

[Modules complete in this genome]
- Fumarate reductase, prokaryotes (M00150)
- NADH:quinone oxidoreductase, prokaryotes (M00144)
- Succinate dehydrogenase, prokaryotes (M00149)
- Cytochrome bc1 complex respiratory unit (M00151)
- Cytochrome c oxidase, prokaryotes (M00155)
- F-type ATPase, prokaryotes and chloroplasts (M00157)
